Cell Envelope Biosynthesis in an organism or community that the file does not name
Subsystem of carveme_chrys (tamascogustavo/projeto_henrique), a genome-scale metabolic model of an organism or community that the file does not name. It holds 28 reactions and 8 genes.
The model file names no subsystems; reactions are grouped by the subsystem or pathway that their identifiers have in BiGG, VMH, KEGG or MetaCyc, so a group may be only a fragment of its pathway.

reaction | equation | compartment | EC | gene rule | PMID
ALAALAr: D-alanine-D-alanine ligase (reversible) | 2 D-Alanine + ATP <=> ADP + D-Alanyl-D-alanine + H+ + Phosphate | cytosol | 6.3.2.4 | - | -
UGMDDS: UDP-N-acetylmuramoyl-L-alanyl-D-glutamyl-meso-2,6-diaminopimeloyl-D-alanyl-D-alanine synthetase | D-Alanyl-D-alanine + ATP + UDP-N-acetylmuramoyl-L-alanyl-D-gamma-glutamyl-meso-2,6-diaminopimelate => ADP + H+ + Phosphate + UDP-N-acetylmuramoyl-L-alanyl-D-glutamyl-meso-2,6-diaminopimeloyl-D-alanyl-D-alanine | cytosol | 6.3.2.10 | - | -
PAPPT3: Phospho-N-acetylmuramoyl-pentapeptide-transferase (meso-2,6-diaminopimelate) | Undecaprenyl phosphate + UDP-N-acetylmuramoyl-L-alanyl-D-glutamyl-meso-2,6-diaminopimeloyl-D-alanyl-D-alanine => Undecaprenyl-diphospho-N-acetylmuramoyl-L-alanyl-D-glutamyl-meso-2,6-diaminopimeloyl-D-alanyl-D-alanine + UMP | cytosol | 2.7.8.13 | - | -
UAGPT3: UDP-N-acetylglucosamine-N-acetylmuramyl-(pentapeptide)pyrophosphoryl-undecaprenol N-acetylglucosamine transferase | UDP-N-acetyl-D-glucosamine + Undecaprenyl-diphospho-N-acetylmuramoyl-L-alanyl-D-glutamyl-meso-2,6-diaminopimeloyl-D-alanyl-D-alanine => H+ + Undecaprenyl-diphospho-N-acetylmuramoyl-(N-acetylglucosamine)-L-ala-D-glu-meso-2,6-diaminopimeloyl-D-ala-D-ala + UDP | cytosol | 2.4.1.227 | - | -
FA141ACPHi: Fatty-acyl-ACP hydrolase | H2O + Cis-tetradec-7-enoyl-[acyl-carrier protein] (n-C14:1) => Acyl carrier protein + H+ + Tetradecenoate (n-C14:1) | cytosol | 3.1.2.14 | g4898_t1 | -
AACPS4: Acyl-[acyl-carrier-protein] synthetase  (n-C16:1) | Acyl carrier protein + ATP + Hexadecenoate (n-C16:1) => AMP + Cis-hexadec-9-enoyl-[acyl-carrier protein] (n-C16:1) + Diphosphate | cytosol | - | - | -
FA161ACPHi: Fatty-acyl-ACP hydrolase | H2O + Cis-hexadec-9-enoyl-[acyl-carrier protein] (n-C16:1) => Acyl carrier protein + H+ + Hexadecenoate (n-C16:1) | cytosol | 3.1.2.14 | g4898_t1 | -
AACPS7: Acyl-[acyl-carrier-protein] synthetase  (n-C12:0) | Acyl carrier protein + ATP + Dodecanoate (n-C12:0) => AMP + Dodecanoyl-ACP (n-C12:0ACP) + Diphosphate | cytosol | 6.2.1. | - | -
FA120ACPHi: Fatty-acyl-ACP hydrolase | Dodecanoyl-ACP (n-C12:0ACP) + H2O => Acyl carrier protein + Dodecanoate (n-C12:0) + H+ | cytosol | 3.1.2.21 | g4898_t1 | -
FACOAL100t2pp: Fatty-acid-CoA ligase (decanoate transport via vectoral Co-A coupling) | ATP [cytosol] + Coenzyme A [cytosol] + Decanoate (n-C10:0) [periplasm] + H+ [periplasm] => AMP [cytosol] + Decanoyl-CoA (n-C10:0CoA) [cytosol] + H+ [cytosol] + Diphosphate [cytosol] | several | - | g12526_t1 or g12830_t1 or g833_t1 | -
FACOAL120t2pp: Fatty-acid-CoA ligase (dodecanoate transport via vectoral Co-A coupling) | ATP [cytosol] + Coenzyme A [cytosol] + Dodecanoate (n-C12:0) [periplasm] + H+ [periplasm] => AMP [cytosol] + Dodecanoyl-CoA (n-C12:0CoA) [cytosol] + H+ [cytosol] + Diphosphate [cytosol] | several | - | g12526_t1 or g12830_t1 or g833_t1 | -
FACOAL140t2pp: Fatty-acid-CoA ligase (tetradecanoate transport via vectoral Co-A coupling) | ATP [cytosol] + Coenzyme A [cytosol] + H+ [periplasm] + Tetradecanoate (n-C14:0) [periplasm] => AMP [cytosol] + H+ [cytosol] + Diphosphate [cytosol] + Tetradecanoyl-CoA (n-C14:0CoA) [cytosol] | several | - | g12526_t1 or g12830_t1 or g833_t1 | -
FACOAE140: Fatty-acid-CoA thioesterase (tetradecanoate) | H2O + Tetradecanoyl-CoA (n-C14:0CoA) => Coenzyme A + H+ + Tetradecanoate (n-C14:0) | cytosol | 3.1.2.2 | - | -
FACOAL141t2pp: Fatty-acid-CoA ligase (tetradecenoate transport via vectoral Co-A coupling) | ATP [cytosol] + Coenzyme A [cytosol] + H+ [periplasm] + Tetradecenoate (n-C14:1) [periplasm] => AMP [cytosol] + H+ [cytosol] + Diphosphate [cytosol] + Tetradecenoyl-CoA (n-C14:1CoA) [cytosol] | several | - | g12526_t1 or g12830_t1 or g833_t1 | -
FACOAL160t2pp: Fatty-acid-CoA ligase (hexadecanoate transport via vectoral Co-A coupling) | ATP [cytosol] + Coenzyme A [cytosol] + H+ [periplasm] + Hexadecanoate (n-C16:0) [periplasm] => AMP [cytosol] + H+ [cytosol] + Palmitoyl-CoA (n-C16:0CoA) [cytosol] + Diphosphate [cytosol] | several | - | g12526_t1 or g12830_t1 or g833_t1 | -
FACOAL161t2pp: Fatty-acid-CoA ligase (hexadecenoate transport via vectoral Co-A coupling) | ATP [cytosol] + Coenzyme A [cytosol] + H+ [periplasm] + Hexadecenoate (n-C16:1) [periplasm] => AMP [cytosol] + H+ [cytosol] + Hexadecenoyl-CoA (n-C16:1CoA) [cytosol] + Diphosphate [cytosol] | several | - | g12526_t1 or g12830_t1 or g833_t1 | -
FACOAE161: Fatty-acid-CoA thioesterase (hexadecenoate) | H2O + Hexadecenoyl-CoA (n-C16:1CoA) => Coenzyme A + H+ + Hexadecenoate (n-C16:1) | cytosol | - | - | -
FACOAL180t2pp: Fatty-acid-CoA ligase (octadecanoate transport via vectoral Co-A coupling) | ATP [cytosol] + Coenzyme A [cytosol] + H+ [periplasm] + Octadecanoate (n-C18:0) [periplasm] => AMP [cytosol] + H+ [cytosol] + Diphosphate [cytosol] + Stearoyl-CoA (n-C18:0CoA) [cytosol] | several | - | g12526_t1 or g12830_t1 or g833_t1 | -
FACOAL181t2pp: Fatty-acid-CoA ligase (octadecenoate transport via vectoral Co-A coupling) | ATP [cytosol] + Coenzyme A [cytosol] + H+ [periplasm] + Octadecenoate (n-C18:1) [periplasm] => AMP [cytosol] + H+ [cytosol] + Octadecenoyl-CoA (n-C18:1CoA) [cytosol] + Diphosphate [cytosol] | several | - | g12526_t1 or g12830_t1 or g833_t1 | -
FACOAL80t2pp: Fatty-acid-CoA ligase (octanoate transport via vectoral Co-A coupling) | ATP [cytosol] + Coenzyme A [cytosol] + H+ [periplasm] + Octanoate (n-C8:0) [periplasm] => AMP [cytosol] + H+ [cytosol] + Octanoyl-CoA (n-C8:0CoA) [cytosol] + Diphosphate [cytosol] | several | - | g12526_t1 or g12830_t1 or g833_t1 | -
FACOAE80: Fatty-acid-CoA thioesterase (octanoate) | H2O + Octanoyl-CoA (n-C8:0CoA) => Coenzyme A + H+ + Octanoate (n-C8:0) | cytosol | - | - | -
GALUi: UTP-glucose-1-phosphate uridylyltransferase (irreversible) | D-Glucose 1-phosphate + H+ + UTP => Diphosphate + UDPglucose | cytosol | 2.7.7.64, 2.7.7.9 | g9962_t1 | -
GF6PTA: Glutamine-fructose-6-phosphate transaminase | D-Fructose 6-phosphate + L-Glutamine => D-Glucosamine 6-phosphate + L-Glutamate | cytosol | 2.6.1.16 | g4687_t1 | -
MI1PP: Myo-inositol 1-phosphatase | H2O + 1D-myo-Inositol 1-phosphate => Myo-Inositol + Phosphate | cytosol | 3.1.3.25 | g3644_t1 | -
UAGDP: UDP-N-acetylglucosamine diphosphorylase | N-Acetyl-D-glucosamine 1-phosphate + H+ + UTP => Diphosphate + UDP-N-acetyl-D-glucosamine | cytosol | 2.7.7.23 | g1324_t1 | -
UAGCVT: UDP-N-acetylglucosamine 1-carboxyvinyltransferase | Phosphoenolpyruvate + UDP-N-acetyl-D-glucosamine => Phosphate + UDP-N-acetyl-3-O-(1-carboxyvinyl)-D-glucosamine | cytosol | 2.5.1.7 | - | -
UDCPDP: Undecaprenyl-diphosphatase | H2O + Undecaprenyl diphosphate => H+ + Phosphate + Undecaprenyl phosphate | cytosol | - | - | -
Boundary reactions, extracellular space, leaves the system: Undecaprenyl phosphate.